Pathway: Biosynthesis of cofactors - Methylocystis rosea (part 1 of 2)
KEGG pathway mros01240
Organism: Methylocystis rosea (Prokaryotes > Bacteria > Alphaproteobacteria > Methylocystis)
Projected from a reference pathway through KEGG orthologs, so not all of it need apply to this organism.
Class: Pathway map

## Pyrimidine ribonucleotide biosynthesis, UMP => UDP/UTP,CDP/CTP (module M00052, complete in this genome)
1) UMP <=> UDP. ATP + UMP <=> ADP + UDP (R00158, EC 2.7.4.22). Catalysed by uridylate kinase: EHO51_03345.
2) UDP <=> UTP. ATP + UDP <=> ADP + UTP (R00156, EC 2.7.4.6). Catalysed by nucleoside-diphosphate kinase: EHO51_08695.
3) UTP => CTP. ATP + UTP + Ammonia <=> ADP + Orthophosphate + CTP (R00571, EC 6.3.4.2). Catalysed by CTP synthase: EHO51_13330. Alternatively: ATP + UTP + L-Glutamine + H2O <=> ADP + Orthophosphate + CTP + L-Glutamate (R00573, EC 6.3.4.2). Catalysed by CTP synthase: EHO51_13330.
4) CTP <=> CDP. ATP + CDP <=> ADP + CTP (R00570, EC 2.7.4.6). Catalysed by nucleoside-diphosphate kinase: EHO51_08695.

## NAD biosynthesis, aspartate => quinolinate => NAD (module M00115, complete in this genome)
1) L-Aspartate => Iminoaspartate. L-Aspartate + Oxygen <=> Iminoaspartate + Hydrogen peroxide (R00481, EC 1.4.3.16). Catalysed by L-aspartate oxidase: EHO51_06215.
2) Iminoaspartate => Quinolinate. Quinolinate + 2 H2O + Orthophosphate <=> Iminoaspartate + Glycerone phosphate (R04292, EC 2.5.1.72). Catalysed by quinolinate synthase: nadA (EHO51_06225).
3) Quinolinate => Nicotinate D-ribonucleotide. Nicotinate D-ribonucleotide + Diphosphate + CO2 <=> Quinolinate + 5-Phospho-alpha-D-ribose 1-diphosphate (R03348, EC 2.4.2.19). Catalysed by nicotinate-nucleotide pyrophosphorylase (carboxylating): EHO51_06210.
4) Nicotinate D-ribonucleotide => Deamino-NAD+. ATP + Nicotinate D-ribonucleotide <=> Diphosphate + Deamino-NAD+ (R03005, EC 2.7.7.18). Catalysed by nicotinate-nucleotide adenylyltransferase: EHO51_10420.
5) Deamino-NAD+ => NAD+. ATP + Deamino-NAD+ + L-Glutamine + H2O <=> AMP + Diphosphate + NAD+ + L-Glutamate (R00257, EC 6.3.5.1). Catalysed by NAD+ synthase (glutamine-hydrolysing): EHO51_08060.

## Coenzyme A biosynthesis, pantothenate => CoA (module M00120, complete in this genome)
1) Pantothenate => D-4'-Phosphopantothenate. ATP + Pantothenate <=> ADP + D-4'-Phosphopantothenate (R03018, EC 2.7.1.33). Catalysed by type I pantothenate kinase: EHO51_10140.
2) D-4'-Phosphopantothenate => (R)-4'-Phosphopantothenoyl-L-cysteine. CTP + D-4'-Phosphopantothenate + L-Cysteine <=> CMP + Diphosphate + (R)-4'-Phosphopantothenoyl-L-cysteine (R04231, EC 6.3.2.5). Catalysed by phosphopantothenoylcysteine decarboxylase / phosphopantothenate---cysteine ligase: coaBC (EHO51_05665).
3) (R)-4'-Phosphopantothenoyl-L-cysteine => Pantetheine 4'-phosphate. (R)-4'-Phosphopantothenoyl-L-cysteine <=> Pantetheine 4'-phosphate + CO2 (R03269, EC 4.1.1.36). Catalysed by phosphopantothenoylcysteine decarboxylase / phosphopantothenate---cysteine ligase: coaBC.
4) Pantetheine 4'-phosphate => Dephospho-CoA. ATP + Pantetheine 4'-phosphate <=> Diphosphate + Dephospho-CoA (R03035, EC 2.7.7.3). Catalysed by pantetheine-phosphate adenylyltransferase: EHO51_08310.
5) Dephospho-CoA => CoA. ATP + Dephospho-CoA <=> ADP + CoA (R00130, EC 2.7.1.24). Catalysed by dephospho-CoA kinase: EHO51_14620.

## Biotin biosynthesis, pimeloyl-ACP/CoA => biotin (module M00123, complete in this genome)
1) Pimeloyl-[acyl-carrier protein] => 8-Amino-7-oxononanoate. Pimeloyl-[acyl-carrier protein] + L-Alanine <=> 8-Amino-7-oxononanoate + Acyl-carrier protein + CO2 (R10124, EC 2.3.1.47). Catalysed by 8-amino-7-oxononanoate synthase: EHO51_02015, EHO51_09955.
2) New starting compound: Pimeloyl-CoA => 8-Amino-7-oxononanoate. Pimeloyl-CoA + L-Alanine <=> 8-Amino-7-oxononanoate + CoA + CO2 (R03210, EC 2.3.1.47). Catalysed by 8-amino-7-oxononanoate synthase: EHO51_02015, EHO51_09955.
3) 8-Amino-7-oxononanoate => 7,8-Diaminononanoate. S-Adenosyl-L-methionine + 8-Amino-7-oxononanoate <=> S-Adenosyl-4-methylthio-2-oxobutanoate + 7,8-Diaminononanoate (R03231, EC 2.6.1.62). Catalysed by adenosylmethionine---8-amino-7-oxononanoate aminotransferase: EHO51_02025, EHO51_03595, EHO51_19160.
4) 7,8-Diaminononanoate => Dethiobiotin. ATP + 7,8-Diaminononanoate + CO2 <=> ADP + Orthophosphate + Dethiobiotin (R03182, EC 6.3.3.3). Catalysed by dethiobiotin synthetase: bioD (EHO51_02020), bioD (EHO51_19175).
5) Dethiobiotin => Biotin. Dethiobiotin + Sulfur donor + 2 S-Adenosyl-L-methionine + 2 e- + 2 H+ <=> Biotin + 2 L-Methionine + 2 5'-Deoxyadenosine (R01078, EC 2.8.1.6). Catalysed by biotin synthase: bioB (EHO51_00350).

## Molybdenum cofactor biosynthesis, GTP => molybdenum cofactor (module M00880, complete in this genome)
1) GTP => (8S)-3',8-Cyclo-7,8-dihydroguanosine 5'-triphosphate. GTP + S-Adenosyl-L-methionine + Reduced acceptor <=> (8S)-3',8-Cyclo-7,8-dihydroguanosine 5'-triphosphate + 5'-Deoxyadenosine + L-Methionine + Acceptor (R09394, EC 4.1.99.22). Catalysed by GTP 3',8-cyclase: moaA (EHO51_13250).
2) (8S)-3',8-Cyclo-7,8-dihydroguanosine 5'-triphosphate => Precursor Z. (8S)-3',8-Cyclo-7,8-dihydroguanosine 5'-triphosphate + H2O <=> Precursor Z + Diphosphate (R11372, EC 4.6.1.17). Catalysed by cyclic pyranopterin monophosphate synthase: moaC (EHO51_08785).
3) Precursor Z => Molybdopterin. Precursor Z + 2 Thiocarboxy-[sulfur-carrier protein] <=> Molybdopterin + 2 Sulfur-carrier protein (R09395, EC 2.8.1.12). Catalysed by molybdopterin synthase catalytic subunit: EHO51_06615.
4) Molybdopterin => Adenylated molybdopterin. ATP + Molybdopterin <=> Diphosphate + Adenylated molybdopterin (R09726, EC 2.7.7.75). Catalysed by molybdopterin adenylyltransferase: EHO51_06500.
5) Adenylated molybdopterin => Molybdoenzyme molybdenum cofactor. Adenylated molybdopterin + Molybdate <=> Molybdoenzyme molybdenum cofactor + AMP + H2O (R09735, EC 2.10.1.1). Catalysed by molybdopterin molybdotransferase: EHO51_08790.

## Adenine ribonucleotide biosynthesis, IMP => ADP,ATP (module M00049, complete in this genome)
1) IMP => N6-(1,2-Dicarboxyethyl)-AMP. GTP + IMP + L-Aspartate <=> GDP + Orthophosphate + N6-(1,2-Dicarboxyethyl)-AMP (R01135, EC 6.3.4.4). Catalysed by adenylosuccinate synthase: EHO51_08915.
2) N6-(1,2-Dicarboxyethyl)-AMP => AMP. N6-(1,2-Dicarboxyethyl)-AMP <=> Fumarate + AMP (R01083, EC 4.3.2.2). Catalysed by adenylosuccinate lyase: EHO51_10075.
3) AMP => ADP. ATP + AMP <=> 2 ADP (R00127, EC 2.7.4.3). Catalysed by adenylate kinase: EHO51_12550.
4) ADP => ATP. ATP + NDP <=> ADP + Nucleoside triphosphate (R00331, EC 2.7.4.6). Catalysed by nucleoside-diphosphate kinase: EHO51_08695.

## C1-unit interconversion, prokaryotes (module M00140, complete in this genome)
1) Tetrahydrofolate => 5,10-Methylenetetrahydrofolate. 5,10-Methylenetetrahydrofolate + Glycine + H2O <=> Tetrahydrofolate + L-Serine (R00945, EC 2.1.2.1). Catalysed by glycine hydroxymethyltransferase: EHO51_05630, EHO51_08105.
2) 5,10-Methylenetetrahydrofolate <=> 5,10-Methenyltetrahydrofolate. 5,10-Methylenetetrahydrofolate + NADP+ <=> 5,10-Methenyltetrahydrofolate + NADPH (R01220, EC 1.5.1.5). Catalysed by methylenetetrahydrofolate/methylenetetrahydromethanopterin dehydrogenase (NADP+): EHO51_12210.
3) 5,10-Methenyltetrahydrofolate <=> 10-Formyltetrahydrofolate. 5,10-Methenyltetrahydrofolate + H2O <=> 10-Formyltetrahydrofolate + H+ (R01655, EC 3.5.4.9). Catalysed by methenyltetrahydrofolate cyclohydrolase: EHO51_12205.
4) 10-Formyltetrahydrofolate => Tetrahydrofolate. Tetrahydrofolate + Formate + ATP <=> ADP + Orthophosphate + 10-Formyltetrahydrofolate (R00943, EC 6.3.4.3). Catalysed by formate--tetrahydrofolate ligase: EHO51_12225.

## Lipoic acid biosynthesis, plants and bacteria, octanoyl-ACP => dihydrolipoyl-E2/H (module M00881, complete in this genome)
1) Octanoyl-[acp] => [Lipoyl-carrier protein E2]-N6-octanoyl-L-lysine. Octanoyl-[acp] + Lipoyl-carrier protein E2 <=> [Lipoyl-carrier protein E2]-N6-octanoyl-L-lysine + Acyl-carrier protein (R12427, EC 2.3.1.181). Catalysed by lipoyl(octanoyl) transferase: lipB (EHO51_00355).
2) [Lipoyl-carrier protein E2]-N6-octanoyl-L-lysine => Enzyme N6-(dihydrolipoyl)lysine. [Lipoyl-carrier protein E2]-N6-octanoyl-L-lysine + [Fe-S] cluster scaffold protein carrying a [4Fe-4S]2+ cluster + 2 S-Adenosyl-L-methionine + 2 Reduced [2Fe-2S] ferredoxin + 8 H+ <=> Enzyme N6-(dihydrolipoyl)lysine + [Fe-S] cluster scaffold protein + 2 Hydrogen sulfide + 4 Fe2+ + 2 L-Methionine + 2 5'-Deoxyadenosine + 2 Oxidized [2Fe-2S] ferredoxin (R12423, EC 2.8.1.8). Catalysed by lipoyl synthase: lipA (EHO51_06950).
3) From the substrate of step 1: Octanoyl-[acp] => [Glycine cleavage system H]-N6-octanoyl-L-lysine. Octanoyl-[acp] + Glycine cleavage system H <=> [Glycine cleavage system H]-N6-octanoyl-L-lysine + Acyl-carrier protein (R12428, EC 2.3.1.181). Catalysed by lipoyl(octanoyl) transferase: lipB.
4) [Glycine cleavage system H]-N6-octanoyl-L-lysine => Dihydrolipoylprotein. [Glycine cleavage system H]-N6-octanoyl-L-lysine + [Fe-S] cluster scaffold protein carrying a [4Fe-4S]2+ cluster + 2 S-Adenosyl-L-methionine + 2 Reduced [2Fe-2S] ferredoxin + 8 H+ <=> Dihydrolipoylprotein + [Fe-S] cluster scaffold protein + 2 Hydrogen sulfide + 4 Fe2+ + 2 L-Methionine + 2 5'-Deoxyadenosine + 2 Oxidized [2Fe-2S] ferredoxin (R12424, EC 2.8.1.8). Catalysed by lipoyl synthase: lipA.

## Glutathione biosynthesis, glutamate => glutathione (module M00118, complete in this genome)
1) L-Glutamate => gamma-L-Glutamyl-L-cysteine. ATP + L-Glutamate + L-Cysteine <=> ADP + Orthophosphate + gamma-L-Glutamyl-L-cysteine (R00894, EC 6.3.2.2). Catalysed by glutamate---cysteine ligase: EHO51_09205.
2) gamma-L-Glutamyl-L-cysteine => Glutathione. ATP + gamma-L-Glutamyl-L-cysteine + Glycine <=> ADP + Orthophosphate + Glutathione (R00497, EC 6.3.2.3). Catalysed by glutathione synthase: EHO51_03175.

## Cobalamin biosynthesis, anaerobic, uroporphyrinogen III => sirohydrochlorin => cobyrinate a,c-diamide (module M00924, partly present)
1) Uroporphyrinogen III => Precorrin 2. 2 S-Adenosyl-L-methionine + Uroporphyrinogen III <=> 2 S-Adenosyl-L-homocysteine + Precorrin 2 (R03194, EC 2.1.1.107). Catalysed by uroporphyrin-III C-methyltransferase / precorrin-2 dehydrogenase / sirohydrochlorin ferrochelatase: cobA (EHO51_06535).
2) Precorrin 2 => Sirohydrochlorin. Precorrin 2 + NAD+ <=> Sirohydrochlorin + NADH + H+ (R03947, EC 1.3.1.76). Catalysed by uroporphyrin-III C-methyltransferase / precorrin-2 dehydrogenase / sirohydrochlorin ferrochelatase: cobA.
3) Sirohydrochlorin => Cobalt-sirohydrochlorin. Reaction R05807. No gene is listed for this step.
4) Cobalt-sirohydrochlorin => Cobalt-factor III. Cobalt-sirohydrochlorin + S-Adenosyl-L-methionine <=> Cobalt-factor III + S-Adenosyl-L-homocysteine (R05808, EC 2.1.1.151). Catalysed by precorrin-2/cobalt-factor-2 C20-methyltransferase: EHO51_03275.
5) Cobalt-factor III => Cobalt-precorrin 4. S-Adenosyl-L-methionine + Cobalt-factor III + Reduced acceptor <=> S-Adenosyl-L-homocysteine + Cobalt-precorrin 4 + Acceptor (R11580, EC 2.1.1.272). Catalysed by precorrin-3B C17-methyltransferase / cobalt-factor III methyltransferase: cobJ (EHO51_03270).
6) Cobalt-precorrin 4 => Cobalt-precorrin 5A. Cobalt-precorrin 4 + S-Adenosyl-L-methionine <=> Cobalt-precorrin 5A + S-Adenosyl-L-homocysteine (R05810, EC 2.1.1.271). Catalysed by precorrin-4/cobalt-precorrin-4 C11-methyltransferase: cobM (EHO51_03255).
7) Cobalt-precorrin 5A => Cobalt-precorrin 5B. Cobalt-precorrin 5A + H2O <=> Cobalt-precorrin 5B + Acetaldehyde (R07772, EC 3.7.1.12). Catalysed by cobalt-precorrin 5A hydrolase: EHO51_03260.
8) Cobalt-precorrin 5B => Cobalt-precorrin 6. Cobalt-precorrin 5B + S-Adenosyl-L-methionine <=> Cobalt-precorrin 6 + S-Adenosyl-L-homocysteine (R07773, EC 2.1.1.195). Catalysed by cobalt-precorrin-5B (C1)-methyltransferase: EHO51_02755.
9) Cobalt-precorrin 6 => Cobalt-dihydro-precorrin 6. Cobalt-precorrin 6 + NADH + H+ <=> Cobalt-dihydro-precorrin 6 + NAD+ (R05812, EC 1.3.1.106). Catalysed by precorrin-6A/cobalt-precorrin-6A reductase: EHO51_02050.
10) Cobalt-dihydro-precorrin 6 => Cobalt-precorrin 7. Cobalt-dihydro-precorrin 6 + S-Adenosyl-L-methionine <=> Cobalt-precorrin 7 + S-Adenosyl-L-homocysteine + CO2 (R07774, EC 2.1.1.196). Catalysed by precorrin-6B C5,15-methyltransferase / cobalt-precorrin-6B C5,C15-methyltransferase: cbiE (EHO51_03265).
11) Cobalt-precorrin 7 => Cobalt-precorrin 8. Cobalt-precorrin 7 + S-Adenosyl-L-methionine <=> Cobalt-precorrin 8 + S-Adenosyl-L-homocysteine (R07775, EC 2.1.1.289). Catalysed by precorrin-6B C5,15-methyltransferase / cobalt-precorrin-6B C5,C15-methyltransferase: cbiE.
12) Cobalt-precorrin 8 <=> Cobyrinate (R05814, EC 5.4.99.60). Catalysed by precorrin-8X/cobalt-precorrin-8 methylmutase: EHO51_03280.
13) Cobyrinate => Cob(II)yrinate a,c diamide. Cobyrinate + 2 L-Glutamine + 2 ATP + 2 H2O <=> Cob(II)yrinate a,c diamide + 2 L-Glutamate + 2 ADP + 2 Orthophosphate (R05815, EC 6.3.5.11). Catalysed by cobyrinic acid a,c-diamide synthase: EHO51_03250.

## Cobalamin biosynthesis, aerobic, uroporphyrinogen III => precorrin 2 => cobyrinate a,c-diamide (module M00925, partly present)
1) Uroporphyrinogen III => Precorrin 2. Reaction R03194 (cobA), as in step 1 of module M00924.
2) Precorrin 2 => Precorrin 3A. S-Adenosyl-L-methionine + Precorrin 2 <=> S-Adenosyl-L-homocysteine + Precorrin 3A + H+ (R03948, EC 2.1.1.130). Catalysed by precorrin-2/cobalt-factor-2 C20-methyltransferase: EHO51_03275.
3) Precorrin 3A => Precorrin 3B. Precorrin 3A + Oxygen + NADH + H+ <=> Precorrin 3B + NAD+ + H2O (R05217, EC 1.14.13.83). Catalysed by precorrin-3B synthase: cobG (EHO51_03285).
4) Precorrin 3B => Precorrin 4. S-Adenosyl-L-methionine + Precorrin 3B <=> S-Adenosyl-L-homocysteine + Precorrin 4 (R05180, EC 2.1.1.131). Catalysed by precorrin-3B C17-methyltransferase / cobalt-factor III methyltransferase: cobJ.
5) Precorrin 4 => Precorrin 5. S-Adenosyl-L-methionine + Precorrin 4 <=> S-Adenosyl-L-homocysteine + Precorrin 5 (R05181, EC 2.1.1.133). Catalysed by precorrin-4/cobalt-precorrin-4 C11-methyltransferase: cobM.
6) Precorrin 5 => Precorrin 6X. Reaction R05219. No gene is listed for this step.
7) Precorrin 6X => Precorrin 6Y. Precorrin 6Y + NADP+ <=> Precorrin 6X + NADPH + H+ (R05150, EC 1.3.1.54). Catalysed by precorrin-6A/cobalt-precorrin-6A reductase: EHO51_02050.
8) Precorrin 6Y => Precorrin 8X. 2 S-Adenosyl-L-methionine + Precorrin 6Y <=> 2 S-Adenosyl-L-homocysteine + Precorrin 8X + CO2 (R05149, EC 2.1.1.132). Catalysed by precorrin-6B C5,15-methyltransferase / cobalt-precorrin-6B C5,C15-methyltransferase: cbiE.
9) Precorrin 8X <=> Hydrogenobyrinate (R05177, EC 5.4.99.61). Catalysed by precorrin-8X/cobalt-precorrin-8 methylmutase: EHO51_03280.
10) Hydrogenobyrinate => Hydrogenobyrinate a,c diamide. Hydrogenobyrinate + 2 L-Glutamine + 2 ATP + 2 H2O <=> Hydrogenobyrinate a,c diamide + 2 Orthophosphate + 2 L-Glutamate + 2 ADP (R05224, EC 6.3.5.9). Catalysed by cobyrinic acid a,c-diamide synthase: EHO51_03250.
11) Hydrogenobyrinate a,c diamide => Cob(II)yrinate a,c diamide. Hydrogenobyrinate a,c diamide + Cobalt ion + ATP + H2O <=> Cob(II)yrinate a,c diamide + Orthophosphate + ADP + H+ (R05227, EC 6.6.1.2). Catalysed by cobaltochelatase CobN: cobN (EHO51_03290); cobaltochelatase CobS: cobS (EHO51_13140); cobaltochelatase CobT: cobT (EHO51_13130).

## Heme biosynthesis, plants and bacteria, glutamate => heme (module M00121, partly present)
1) L-Glutamate => L-Glutamyl-tRNA(Glu). tRNA(Glu) + L-Glutamate + ATP <=> L-Glutamyl-tRNA(Glu) + Diphosphate + AMP (R05578, EC 6.1.1.17). Catalysed by glutamyl-tRNA synthetase: EHO51_07575, EHO51_12345.
2) L-Glutamyl-tRNA(Glu) => (S)-4-Amino-5-oxopentanoate. Reaction R04109. No gene is listed for this step.
3) (S)-4-Amino-5-oxopentanoate => 5-Aminolevulinate. Reaction R02272. No gene is listed for this step.
4) 5-Aminolevulinate => Porphobilinogen. 2 5-Aminolevulinate <=> Porphobilinogen + 2 H2O (R00036, EC 4.2.1.24). Catalysed by porphobilinogen synthase: hemB (EHO51_08475).
5) Porphobilinogen => Hydroxymethylbilane. 4 Porphobilinogen + H2O <=> Hydroxymethylbilane + 4 Ammonia (R00084, EC 2.5.1.61). Catalysed by hydroxymethylbilane synthase: EHO51_06550.
6) Hydroxymethylbilane => Uroporphyrinogen III. Hydroxymethylbilane <=> Uroporphyrinogen III + H2O (R03165, EC 4.2.1.75). Catalysed by uroporphyrinogen-III synthase: EHO51_06545.
7) Uroporphyrinogen III => Coproporphyrinogen III. Uroporphyrinogen III <=> Coproporphyrinogen III + 4 CO2 (R03197, EC 4.1.1.37). Catalysed by uroporphyrinogen decarboxylase: EHO51_14610.
8) Coproporphyrinogen III => Protoporphyrinogen IX. Coproporphyrinogen III + Oxygen <=> Protoporphyrinogen IX + 2 CO2 + 2 H2O (R03220, EC 1.3.3.3). Catalysed by coproporphyrinogen III oxidase: EHO51_07270. Alternatively: Coproporphyrinogen III + 2 S-Adenosyl-L-methionine <=> Protoporphyrinogen IX + 2 CO2 + 2 L-Methionine + 2 5'-Deoxyadenosine (R06895, EC 1.3.98.3). Catalysed by oxygen-independent coproporphyrinogen III oxidase: hemN (EHO51_05250).
9) Protoporphyrinogen IX => Protoporphyrin. Protoporphyrinogen IX + 3 Acceptor <=> Protoporphyrin + 3 Reduced acceptor (R12605, EC 1.3.99.-). Catalysed by protoporphyrinogen IX oxidase: EHO51_12260, hemJ (EHO51_14605).
10) Protoporphyrin => Heme. Protoporphyrin + Fe2+ <=> Heme + 2 H+ (R00310, EC 4.98.1.1). Catalysed by protoporphyrin/coproporphyrin ferrochelatase: EHO51_12765.

## Cobalamin biosynthesis, cobyrinate a,c-diamide => cobalamin (module M00122, partly present)
1) Cob(II)yrinate a,c diamide => Adenosyl cobyrinate a,c diamide. 2 ATP + 2 Cob(II)yrinate a,c diamide + [Reduced NADPH---hemoprotein reductase] <=> 2 Triphosphate + 2 Adenosyl cobyrinate a,c diamide + [Oxidized NADPH---hemoprotein reductase] (R12184, EC 2.5.1.17). Catalysed by cob(I)alamin adenosyltransferase: EHO51_14335; cob(I)alamin adenosyltransferase: cobO (EHO51_03310).
2) Adenosyl cobyrinate a,c diamide => Adenosyl cobyrinate hexaamide. Adenosyl cobyrinate a,c diamide + 4 L-Glutamine + 4 ATP + 4 H2O <=> Adenosyl cobyrinate hexaamide + 4 L-Glutamate + 4 Orthophosphate + 4 ADP (R05225, EC 6.3.5.10). Catalysed by adenosylcobyric acid synthase: EHO51_02055.
3) Adenosyl cobyrinate hexaamide => Adenosyl cobinamide. ATP + Adenosyl cobyrinate hexaamide + (R)-1-Aminopropan-2-ol <=> ADP + Orthophosphate + Adenosyl cobinamide (R07302, EC 6.3.1.10). Catalysed by cobalamin biosynthesis protein CobC: EHO51_02060; adenosylcobinamide-phosphate synthase: cobD (EHO51_02745).
4) Adenosyl cobinamide => Adenosyl cobinamide phosphate. Adenosyl cobinamide + ATP <=> Adenosyl cobinamide phosphate + ADP (R05221, EC 2.7.1.156). Catalysed by adenosylcobinamide kinase / adenosylcobinamide-phosphate guanylyltransferase: EHO51_02760. Alternatively: Adenosyl cobinamide + GTP <=> Adenosyl cobinamide phosphate + GDP (R06558, EC 2.7.1.156). Catalysed by adenosylcobinamide kinase / adenosylcobinamide-phosphate guanylyltransferase: EHO51_02760.
* Alternative to steps 3-4: Adenosyl cobyrinate hexaamide => Adenosyl cobinamide phosphate. Adenosyl cobyrinate hexaamide + D-1-Aminopropan-2-ol O-phosphate + ATP <=> Adenosyl cobinamide phosphate + ADP + Orthophosphate (R06529, EC 6.3.1.10). Catalysed by cobalamin biosynthesis protein CobC: EHO51_02060; adenosylcobinamide-phosphate synthase: cobD.
5) Adenosyl cobinamide phosphate => Adenosine-GDP-cobinamide. Adenosyl cobinamide phosphate + GTP <=> Adenosine-GDP-cobinamide + Diphosphate (R05222, EC 2.7.7.62). Catalysed by adenosylcobinamide kinase / adenosylcobinamide-phosphate guanylyltransferase: EHO51_02760.
6) New starting compound: Dimethylbenzimidazole => N1-(5-Phospho-alpha-D-ribosyl)-5,6-dimethylbenzimidazole. Nicotinate D-ribonucleotide + Dimethylbenzimidazole <=> Nicotinate + N1-(5-Phospho-alpha-D-ribosyl)-5,6-dimethylbenzimidazole + H+ (R04148, EC 2.4.2.21). Catalysed by nicotinate-nucleotide--dimethylbenzimidazole phosphoribosyltransferase: cobT (EHO51_05175).
7) N1-(5-Phospho-alpha-D-ribosyl)-5,6-dimethylbenzimidazole => alpha-Ribazole. Reaction R04594. No gene is listed for this step.
8) Adenosine-GDP-cobinamide + alpha-Ribazole => Cobamide coenzyme. Cobamide coenzyme + GMP <=> Adenosine-GDP-cobinamide + alpha-Ribazole (R05223, EC 2.7.8.26). Catalysed by adenosylcobinamide-GDP ribazoletransferase: cobS (EHO51_05070).

## Riboflavin biosynthesis, plants and bacteria, GTP => riboflavin/FMN/FAD (module M00125, partly present)
1) GTP => 2,5-Diamino-6-(5-phospho-D-ribosylamino)pyrimidin-4(3H)-one. GTP + 4 H2O <=> Formate + 2,5-Diamino-6-(5-phospho-D-ribosylamino)pyrimidin-4(3H)-one + 2 Orthophosphate (R00425, EC 3.5.4.25). Catalysed by 3,4-dihydroxy 2-butanone 4-phosphate synthase / GTP cyclohydrolase II: ribB (EHO51_02610).
2) 2,5-Diamino-6-(5-phospho-D-ribosylamino)pyrimidin-4(3H)-one => 5-Amino-6-(5'-phosphoribosylamino)uracil. 2,5-Diamino-6-(5-phospho-D-ribosylamino)pyrimidin-4(3H)-one + H2O <=> 5-Amino-6-(5'-phosphoribosylamino)uracil + Ammonia (R03459, EC 3.5.4.26). Catalysed by diaminohydroxyphosphoribosylaminopyrimidine deaminase / 5-amino-6-(5-phosphoribosylamino)uracil reductase: ribD (EHO51_08095).
3) 5-Amino-6-(5'-phosphoribosylamino)uracil => 5-Amino-6-(5'-phospho-D-ribitylamino)uracil. 5-Amino-6-(5'-phospho-D-ribitylamino)uracil + NADP+ <=> 5-Amino-6-(5'-phosphoribosylamino)uracil + NADPH + H+ (R03458, EC 1.1.1.193). Catalysed by diaminohydroxyphosphoribosylaminopyrimidine deaminase / 5-amino-6-(5-phosphoribosylamino)uracil reductase: ribD.
4) 5-Amino-6-(5'-phospho-D-ribitylamino)uracil => 5-Amino-6-(1-D-ribitylamino)uracil. Reaction R07280. No gene is listed for this step.
5) New starting compound: D-Ribulose 5-phosphate => L-3,4-Dihydroxybutan-2-one 4-phosphate. D-Ribulose 5-phosphate <=> L-3,4-Dihydroxybutan-2-one 4-phosphate + Formate (R07281, EC 4.1.99.12). Catalysed by 3,4-dihydroxy 2-butanone 4-phosphate synthase / GTP cyclohydrolase II: ribB.
6) 5-Amino-6-(1-D-ribitylamino)uracil + L-3,4-Dihydroxybutan-2-one 4-phosphate => 6,7-Dimethyl-8-(D-ribityl)lumazine. 5-Amino-6-(1-D-ribitylamino)uracil + L-3,4-Dihydroxybutan-2-one 4-phosphate <=> 6,7-Dimethyl-8-(D-ribityl)lumazine + 2 H2O + Orthophosphate (R04457, EC 2.5.1.78). Catalysed by 6,7-dimethyl-8-ribityllumazine synthase: ribH (EHO51_08085).
7) 6,7-Dimethyl-8-(D-ribityl)lumazine => Riboflavin. 2 6,7-Dimethyl-8-(D-ribityl)lumazine <=> Riboflavin + 5-Amino-6-(1-D-ribitylamino)uracil (R00066, EC 2.5.1.9). Catalysed by riboflavin synthase: EHO51_08090.
8) Riboflavin => FMN. ATP + Riboflavin <=> ADP + FMN (R00549, EC 2.7.1.26). Catalysed by riboflavin kinase / FMN adenylyltransferase: EHO51_14685.
9) FMN => FAD. ATP + FMN <=> Diphosphate + FAD (R00161, EC 2.7.7.2). Catalysed by riboflavin kinase / FMN adenylyltransferase: EHO51_14685.
